A KEGG organism pathway
Organism: Streptomyces parvulus (Prokaryotes > Bacteria > Actinomycetota > Streptomyces)
Derived from the reference map by orthology, which does not show that the pathway is active here.

## Reaction sequence 1 (genes listed for only part of it)
1. p-Xylene => 4-Methylbenzyl alcohol. Reaction R05288. No gene is listed for this step.
2. 4-Methylbenzyl alcohol => p-Tolualdehyde. 4-Methylbenzyl alcohol + NAD+ <=> p-Tolualdehyde + NADH + H+ (R05282, EC 1.1.1.90). Catalysed by aryl-alcohol dehydrogenase: Spa2297_31880.
3. p-Tolualdehyde => Toluate. p-Tolualdehyde + NADP+ + H2O <=> Toluate + NADPH + H+ (R05289, EC 1.2.1.28). Catalysed by benzaldehyde dehydrogenase (NAD): Spa2297_01560.
4. New starting compound: o-Xylene => 2-Methylbenzyl alcohol. Reaction R05442. No gene is listed for this step.
5. 2-Methylbenzyl alcohol => 2-Methylbenzaldehyde. 2-Methylbenzyl alcohol + NAD+ <=> 2-Methylbenzaldehyde + NADH + H+ (R05348, EC 1.1.1.90). Catalysed by aryl-alcohol dehydrogenase: Spa2297_31880.
6. 2-Methylbenzaldehyde => o-Toluate. 2-Methylbenzaldehyde + NADP+ + H2O <=> o-Toluate + NADPH + H+ (R05663, EC 1.2.1.28). Catalysed by benzaldehyde dehydrogenase (NAD): Spa2297_01560.
7. New starting compound: m-Xylene => 3-Methylbenzyl alcohol. Reaction R05443. No gene is listed for this step.
8. 3-Methylbenzyl alcohol => 3-Methylbenzaldehyde. 3-Methylbenzyl alcohol + NAD+ <=> 3-Methylbenzaldehyde + NADH + H+ (R05347, EC 1.1.1.90). Catalysed by aryl-alcohol dehydrogenase: Spa2297_31880.
9. 3-Methylbenzaldehyde => m-Methylbenzoate. 3-Methylbenzaldehyde + NADP+ + H2O <=> m-Methylbenzoate + NADPH + H+ (R05664, EC 1.2.1.28). Catalysed by benzaldehyde dehydrogenase (NAD): Spa2297_01560.

## Reaction sequence 2 (genes listed for only part of it)
1. Toluene => Benzyl alcohol. Reaction R02550. No gene is listed for this step.
2. Benzyl alcohol => Benzaldehyde. Benzyl alcohol + NAD+ <=> Benzaldehyde + NADH + H+ (R01763, EC 1.1.1.90). Catalysed by aryl-alcohol dehydrogenase: Spa2297_31880.
3. Benzaldehyde => Benzoate. Benzaldehyde + NAD+ + H2O <=> Benzoate + NADH + H+ (R01419, EC 1.2.1.28). Catalysed by benzaldehyde dehydrogenase (NAD): Spa2297_01560.

## Further reactions
- 4-Hydroxy-2-oxopentanoate => Pyruvate + Acetaldehyde. Acetaldehyde + Pyruvate <=> 4-Hydroxy-2-oxopentanoate (R00750, EC 4.1.3.39). Catalysed by 4-hydroxy 2-oxovalerate aldolase: Spa2297_32960.
- Acetaldehyde => Acetyl-CoA. Acetaldehyde + CoA + NAD+ <=> Acetyl-CoA + NADH + H+ (R00228, EC 1.2.1.10). Catalysed by acetaldehyde/propanal dehydrogenase: Spa2297_32965.
- Propanal => Propanoyl-CoA. Propanal + NAD+ + CoA <=> Propanoyl-CoA + NADH + H+ (R09097, EC 1.2.1.87). Catalysed by acetaldehyde/propanal dehydrogenase: Spa2297_32965.
- trans-Cinnamate => cis-3-(3-Carboxyethenyl)-3,5-cyclohexadiene-1,2-diol. trans-Cinnamate + Oxygen + NADH + H+ <=> cis-3-(3-Carboxyethenyl)-3,5-cyclohexadiene-1,2-diol + NAD+ (R06783, EC 1.14.12.19). Catalysed by 3-phenylpropionate/trans-cinnamate dioxygenase ferredoxin reductase component: Spa2297_08635, Spa2297_10420; 3-phenylpropionate/trans-cinnamate dioxygenase ferredoxin component: Spa2297_05200, Spa2297_07745.
- 5-Carboxymethyl-2-hydroxymuconate <=> 5-Carboxy-2-oxohept-3-enedioate (R04379, EC 5.3.3.10). Catalysed by 5-carboxymethyl-2-hydroxymuconate isomerase: Spa2297_09290.
- 2-Oxo-2,3-dihydrofuran-5-acetate => 3-Oxoadipate. 2-Oxo-2,3-dihydrofuran-5-acetate + H2O <=> 3-Oxoadipate (R02991, EC 3.1.1.24). Catalysed by 3-oxoadipate enol-lactonase: Spa2297_11975; 3-oxoadipate enol-lactonase / 4-carboxymuconolactone decarboxylase: Spa2297_26695, Spa2297_27865.
- 3,4-Dihydroxybenzoate => 3-Carboxy-cis,cis-muconate. 3,4-Dihydroxybenzoate + Oxygen <=> 3-Carboxy-cis,cis-muconate (R01631, EC 1.13.11.3). Catalysed by protocatechuate 3,4-dioxygenase, alpha subunit: Spa2297_27875; protocatechuate 3,4-dioxygenase, beta subunit: Spa2297_27880.
- 3-Carboxy-cis,cis-muconate => 2-Carboxy-2,5-dihydro-5-oxofuran-2-acetate. 2-Carboxy-2,5-dihydro-5-oxofuran-2-acetate <=> 3-Carboxy-cis,cis-muconate (R03307, EC 5.5.1.2). Catalysed by 3-carboxy-cis,cis-muconate cycloisomerase: Spa2297_27870.
- 2-Carboxy-2,5-dihydro-5-oxofuran-2-acetate => 2-Oxo-2,3-dihydrofuran-5-acetate. 2-Carboxy-2,5-dihydro-5-oxofuran-2-acetate <=> 2-Oxo-2,3-dihydrofuran-5-acetate + CO2 (R03470, EC 4.1.1.44). Catalysed by 4-carboxymuconolactone decarboxylase: Spa2297_34030; 3-oxoadipate enol-lactonase / 4-carboxymuconolactone decarboxylase: Spa2297_26695, Spa2297_27865.
- 4-Hydroxybenzoate => 3,4-Dihydroxybenzoate. 4-Hydroxybenzoate + Oxygen + NADPH + H+ <=> 3,4-Dihydroxybenzoate + NADP+ + H2O (R01298, EC 1.14.13.2). Catalysed by p-hydroxybenzoate 3-monooxygenase: Spa2297_04795, Spa2297_13400.
- 3-Hydroxybenzaldehyde => 3-Hydroxybenzoate. 3-Hydroxybenzaldehyde + NAD+ + H2O <=> 3-Hydroxybenzoate + NADH + H+ (R07667, EC 1.2.1.28). Catalysed by benzaldehyde dehydrogenase (NAD): Spa2297_01560.
- Phenol => 4-Hydroxybenzoate. 4-Hydroxybenzoate <=> Phenol + CO2 (R01238, EC 4.1.1.61). Catalysed by flavin prenyltransferase: Spa2297_18850.
- Adipate semialdehyde => Adipate. Adipate semialdehyde + NADP+ + H2O <=> Adipate + NADPH + H+ (R05099, EC 1.2.1.4). Catalysed by NADP-dependent aldehyde dehydrogenase: Spa2297_07475.
- 4-Hydroxyphenylacetate => 3,4-Dihydroxyphenylacetate. 4-Hydroxyphenylacetate + Oxygen + NADH + H+ <=> 3,4-Dihydroxyphenylacetate + NAD+ + H2O (R02698, EC 1.14.14.9). Catalysed by 4-hydroxyphenylacetate 3-monooxygenase: Spa2297_23925.
- Phenylpropanoate => cis-3-(Carboxy-ethyl)-3,5-cyclo-hexadiene-1,2-diol. Phenylpropanoate + Oxygen + NADH + H+ <=> cis-3-(Carboxy-ethyl)-3,5-cyclo-hexadiene-1,2-diol + NAD+ (R06782, EC 1.14.12.19). Catalysed by 3-phenylpropionate/trans-cinnamate dioxygenase ferredoxin reductase component: Spa2297_08635, Spa2297_10420; 3-phenylpropionate/trans-cinnamate dioxygenase ferredoxin component: Spa2297_05200, Spa2297_07745.
- 1-Hydroxymethylnaphthalene => 1-Naphthaldehyde. 1-Hydroxymethylnaphthalene + NAD+ <=> 1-Naphthaldehyde + NADH + H+ (R06917, EC 1.1.1.1). Catalysed by S-(hydroxymethyl)glutathione dehydrogenase / alcohol dehydrogenase: Spa2297_06690; alcohol dehydrogenase, propanol-preferring: Spa2297_01890, Spa2297_33335.
- (2-Naphthyl)methanol => 2-Naphthaldehyde. (2-Naphthyl)methanol + NAD+ <=> 2-Naphthaldehyde + NADH + H+ (R06927, EC 1.1.1.1). Catalysed by S-(hydroxymethyl)glutathione dehydrogenase / alcohol dehydrogenase: Spa2297_06690; alcohol dehydrogenase, propanol-preferring: Spa2297_01890, Spa2297_33335.

Name of this pathway: Degradation of aromatic compounds - Streptomyces parvulus
KEGG pathway spav01220
Class: Pathway map

Microorganisms are known to be capable of degrading diverse chemical substances including man-made chemicals in the environment that are mostly aromatic compounds. This diagram illustrates combination patterns of reaction modules for biodegradation of aromatic compounds, consisting of three main types of ring dihydroxylation modules, followed by meta- or ortho-cleavage modules, together with an optional preprocessing module for converting methyl group to carboxyl group on the aromatic ring.
